Universal-model-MNXref-all (YunliEricHsieh/IMIC): Reactions with no subsystem (part 155 of 226)
Organism: an organism or community that the file does not name
64337 reactions.

42886. MNXR172393_c
   5-Methyl-uridine + H2O <-> D-ribose + thymine  (cytosol)

42887. MNXR173048_c
   uridine + H2O <-> D-ribose + uracil  (cytosol)

42888. MNXR183679_c
   D-ribose + a purine nucleobase <-> Purine-Ribonucleosides + H2O  (cytosol)

42889. MNXR183828_c
   diphosphate + Purine-Ribonucleosides <-> 5'-Phosphomononucleotide + phosphate  (cytosol)

42890. MNXR187411_c
   arsenate + Purine-Ribonucleosides <-> a purine nucleobase  (cytosol)

42891. MNXR167172_c
   2-deoxy-alpha-D-ribose 1-phosphate + a purine nucleobase <-> a purine 2'-deoxy-D-ribonucleoside + phosphate  (cytosol)

42892. MNXR169621_c
   2-deoxy-D-ribose 5-phosphate + a purine nucleobase <-> a purine 2'-deoxyribonucleoside 5'-phosphate + H2O  (cytosol)

42893. MNXR184261_c
   2-deoxy-alpha-D-ribose 1-phosphate + a purine nucleobase <-> Deoxynucleoside + phosphate  (cytosol)

42894. MNXR149876_c
   a 2'-deoxyribonucleoside 5'-phosphate + Nucleoside <-> Deoxynucleoside + Nucleotide  (cytosol)

42895. MNXR182919_c
   thymine + Deoxynucleoside <-> thymidine + nucleobase  (cytosol)

42896. MNXR189506_c
   H(+) + GDP + dTMP <-> GTP + thymidine  (cytosol)

42897. MNXR146891_c
   Nucleotide + phosphate <-> NDP + H2O  (cytosol)

42898. MNXR135541_c
   NDP <-> phosphate  (cytosol)

42899. MNXR137920_c
   ATP + NMP <-> ADP + NDP  (cytosol)

42900. MNXR146894_c
   ATP + NDP <-> ADP + NTP  (cytosol)

42901. MNXR134351_c
   diphosphate + NDP-hexose <-> Hexose 1-phosphate + NTP  (cytosol)

42902. MNXR148046_c
   diphosphate + a nucleoside diphosphate-hexose <-> Hexose 1-phosphate + a nucleoside triphosphate  (cytosol)

42903. MNXR135060_c
   diphosphate <-> NTP  (cytosol)

42904. MNXR141935_c
   diphosphate + 2''-nucleotidylgentamycin <-> NTP + Gentamicin  (cytosol)

42905. MNXR146897_c
   ADP + NDP <-> AMP + NTP  (cytosol)

42906. MNXR147361_c
   diphosphate + Nucleotide <-> NTP + H2O  (cytosol)

42907. MNXR147611_c
   NTP + H2O <-> NDP + phosphate  (cytosol)

42908. MNXR146899_c
   ATP + Nucleoside phosphate <-> ADP + NDP  (cytosol)

42909. MNXR148042_c
   beta-L-Aldose 1-phosphate + NDP <-> NDP-aldose + phosphate  (cytosol)

42910. MNXR174207_c
   Nucleoside-Diphosphates + alpha-D-hexose 1-phosphate <-> NDP-aldose + phosphate  (cytosol)

42911. MNXR173790_c
   (2R)-2-O-(alpha-D-glucopyranosyl)-3-phospho-glycerate + NDP <-> (2R)-3-phosphoglycerate + an NDP-alpha-D-glucose  (cytosol)

42912. MNXR164826_c
   a holo [BryA polyketide synthase] + (2R)-3-phosphoglycerate + NADPH <-> NADP(+) + a D-lactyl-[BryA polyketide synthase] + phosphate + H2O  (cytosol)

42913. MNXR157544_c
   GDP-4-dehydro-3,6-dideoxy-alpha-D-mannose + NADPH <-> GDP-beta-L-colitose + NADP(+)  (cytosol)

42914. MNXR157543_c
   NADH + GDP-4-dehydro-3,6-dideoxy-alpha-D-mannose <-> GDP-beta-L-colitose + NAD(+)  (cytosol)

42915. MNXR156087_c
   3-Hydroxyechinenone + NAD(+) + H2O <-> NADH + echinenone + O2  (cytosol)

42916. MNXR170777_c
   echinenone + H2O <-> 4,4-dihydroxy-all-trans-beta-carotene  (cytosol)

42917. MNXR184122_c
   4-hydroxy-all-trans-beta-carotene + a reduced unknown two electron carrier + O2 <-> 4,4-dihydroxy-all-trans-beta-carotene + Acceptor + H2O  (cytosol)

42918. MNXR164656_c
   a reduced unknown two electron carrier + 2 O2 + alpha-N-dichloroacetyl-p-aminophenylserinol <-> chloramphenicol + Acceptor + 2 H2O  (cytosol)

42919. MNXR189143_c
   acetyl-CoA + chloramphenicol <-> chloramphenicol 3-acetate + CoA  (cytosol)

42920. MNXR192762_c
   Reduced acceptor + 2 O2 + alpha-N-dichloroacetyl-p-aminophenylserinol <-> chloramphenicol + Acceptor + 2 H2O  (cytosol)

42921. MNXR193596_c
   H(+) + 3'-O-phospho-chloramphenicol + ADP <-> ATP + chloramphenicol  (cytosol)

42922. MNXR164679_c
   7-(5-amino-3,6-dioxocyclohexa-1,4-dien-1-yl)-7-hydroxy-2,6-dimethyl-3,5-dioxoheptanoyl-[rifamycin PKS] + a reduced unknown two electron carrier <-> 7-(3-amino-2,5-dihydroxyphenyl)-7-hydroxy-2,6-dimethyl-3,5-dioxoheptanoyl-[rifamycin PKS] + Acceptor  (cytosol)

42923. MNXR164693_c
   a reduced unknown two electron carrier + 7,8-didehydro-3-methylprostreptovaricin <-> 3-methylprostreptovaricin + Acceptor  (cytosol)

42924. MNXR164690_c
   protostreptovaricin I + H2O <-> 3-methylprostreptovaricin  (cytosol)

42925. MNXR164698_c
   7-(5-amino-3,6-dioxocyclohexa-1,4-dien-1-yl)-7-hydroxy-2,6-dimethyl-3,5-dioxoheptanoyl-[streptovaricin PKS] + a reduced unknown two electron carrier <-> 7-(3-amino-2,5-dihydroxyphenyl)-7-hydroxy-2,6-dimethyl-3,5-dioxoheptanoyl-[streptovaricin PKS] + Acceptor  (cytosol)

42926. MNXR164697_c
   7-(3-amino-2,5-dihydroxyphenyl)-7-hydroxy-2,6-dimethyl-3,5-dioxoheptanoyl-[streptovaricin PKS] + NADP(+) + H2O <-> a tetraketide-[streptovaricin PKS] + O2 + NADPH  (cytosol)

42927. MNXR164696_c
   3-amino-5-hydroxybenzoyl-[streptovaricin PKS] + malonyl-CoA + 2 (S)-methylmalonyl-CoA + NADPH <-> a tetraketide-[streptovaricin PKS] + 3 CO2 + NADP(+) + 3 CoA  (cytosol)

42928. MNXR157917_c
   S-nitrosoglutathione + NADP(+) <-> Reduced S-nitrosoglutathione + NADPH  (cytosol)

42929. MNXR158077_c
   3R 3 Hydroxybutanoyl acyl carrier protein + NADP(+) <-> Acetoacetyl acyl carrier protein + NADPH  (cytosol)

42930. MNXR163329_c
   Acetoacetyl acyl carrier protein + CO2 + CoA <-> Malonyl acyl carrier protein + acetyl-CoA  (cytosol)

42931. MNXR159569_c
   3 Oxohexadecanoyl acp + Acyl carrier Protein + CO2 <-> Malonyl acyl carrier protein + Tetradecanoyl acyl carrier protein  (cytosol)

42932. MNXR159571_c
   3 Oxooctadecanoyl acp + Acyl carrier Protein + CO2 <-> Hexadecanoyl acyl carrier protein + Malonyl acyl carrier protein  (cytosol)

42933. MNXR158122_c
   NADH + Trans Hexadec 2 enoyl acyl carrier protein <-> Hexadecanoyl acyl carrier protein + NAD(+)  (cytosol)

42934. MNXR157294_c
   D2h-dodecanoyl-CoA + NAD(+) <-> NADH + Dodecanoyl-CoA  (cytosol)

42935. MNXR157309_c
   NADH + Dodecanoyl-CoA + acetyl-CoA + FADH2 <-> tetradecanoyl-CoA + FAD + CoA + NAD(+)  (cytosol)

42936. MNXR157344_c
   tetradecanoyl-CoA + FAD + H2O <-> 2 H(+) + (3S)-hydroxytetradecanoyl-CoA + FADH2  (cytosol)

42937. MNXR105373_c
   (2E)-tetradecenoyl-CoA + H2O <-> (3S)-hydroxytetradecanoyl-CoA  (cytosol)

42938. MNXR170402_c
   (3S)-hydroxytetradecanoyl-CoA + H2O <-> H(+) + (3S)-hydroxytetradecanoate + CoA  (cytosol)

42939. MNXR188207_c
   H(+) + NADH + 3-oxotetradecanoyl-CoA <-> (3S)-hydroxytetradecanoyl-CoA + NAD(+)  (cytosol)

42940. MNXR96382_c
   (3S)-hydroxytetradecanoyl-CoA + (R)-carnitine <-> 3-hydroxytetradecanoylcarnitine + CoA  (cytosol)

42941. MNXR157295_c
   Hexsanoyl-CoA + FAD + CoA + NAD(+) <-> NADH + Tetsanoyl-CoA + acetyl-CoA + FADH2  (cytosol)

42942. MNXR157304_c
   NADH + Docosanoyl-CoA + acetyl-CoA + FADH2 <-> Tetsanoyl-CoA + FAD + CoA + NAD(+)  (cytosol)

42943. MNXR157296_c
   NADH + Heptadecanoyl-CoA + acetyl-CoA + FADH2 <-> Nonadecan-1-ol-CoA + FAD + CoA + NAD(+)  (cytosol)

42944. MNXR157297_c
   Heptadecanoyl-CoA + FAD + CoA + NAD(+) <-> NADH + Pentadecanoyl-CoA + acetyl-CoA + FADH2  (cytosol)

42945. MNXR157298_c
   Pentadecanoyl-CoA + FAD + CoA + NAD(+) <-> NADH + Tridecanoyl-CoA + acetyl-CoA + FADH2  (cytosol)

42946. MNXR157299_c
   Tridecanoyl-CoA + FAD + CoA + NAD(+) <-> NADH + acetyl-CoA + undecanoyl-CoA + FADH2  (cytosol)

42947. MNXR157300_c
   NADH + Nonanoyl-CoA + acetyl-CoA + FADH2 <-> undecanoyl-CoA + FAD + CoA + NAD(+)  (cytosol)

42948. MNXR157325_c
   3 H(+) + NADH + acetyl-CoA + nonanoyl-CoA + FADH2 <-> undecanoyl-CoA + FAD + CoA + NAD(+) + H2O  (cytosol)

42949. MNXR158252_c
   diphosphate + undecanoyl-CoA + AMP <-> undecanoate + ATP + CoA  (cytosol)

42950. MNXR158247_c
   decanoate + nonanoate + undecanoate + hexanoate + pentanoate + butanoate + heptanoate + octanoate <-> 8 Smcfa-Blood-Pool  (cytosol)

42951. MNXR95734_c
   2 H(+) + NADH + undecanoate <-> undecanal + NAD(+) + H2O  (cytosol)

42952. MNXR194825_c
   cyanide + undecanal <-> (S)-2-Hydroxydodecanenitrile  (cytosol)

42953. MNXR157305_c
   Docosanoyl-CoA + FAD + CoA + NAD(+) <-> NADH + 1-eicosanoyl-CoA + acetyl-CoA + FADH2  (cytosol)

42954. MNXR157306_c
   1-eicosanoyl-CoA + FAD + CoA + NAD(+) <-> NADH + Octadecanoyl-CoA + acetyl-CoA + FADH2  (cytosol)

42955. MNXR157307_c
   NADH + Hexadecanoyl-CoA + acetyl-CoA + FADH2 <-> Octadecanoyl-CoA + FAD + CoA + NAD(+)  (cytosol)

42956. MNXR157310_c
   NADH + 1-decanoyl-CoA + acetyl-CoA + FADH2 <-> Dodecanoyl-CoA + FAD + CoA + NAD(+)  (cytosol)

42957. MNXR157323_c
   H(+) + NADH + octanedioyl-CoA + acetyl-CoA + H2O2 <-> decanedioyl-CoA + CoA + O2 + NAD(+) + H2O  (cytosol)

42958. MNXR104305_c
   diphosphate + decanedioyl-CoA + AMP <-> ATP + CoA + decanedioate  (cytosol)

42959. MNXR104307_c
   H(+) + CoA + decanedioate <-> decanedioyl-CoA + H2O  (cytosol)

42960. MNXR153993_c
   (3S)-hydroxydecanedioyl-CoA + H2O2 <-> decanedioyl-CoA + O2 + H2O  (cytosol)

42961. MNXR157332_c
   H(+) + NADH + acetyl-CoA + decanedioyl-CoA + H2O2 <-> dodecanedioyl-CoA + CoA + O2 + NAD(+) + H2O  (cytosol)

42962. MNXR157345_c
   H(+) + NADH + dodecanedioyl-CoA + acetyl-CoA + H2O2 <-> tetradecanedioyl-CoA + CoA + O2 + NAD(+) + H2O  (cytosol)

42963. MNXR157365_c
   H(+) + NADH + tetradecanedioyl-CoA + acetyl-CoA + H2O2 <-> hexadecanedioyl-CoA + CoA + O2 + NAD(+) + H2O  (cytosol)

42964. MNXR167775_c
   hexadecanedioyl-CoA + O2 <-> (2E)-hexadecenedioyl-CoA + H2O2  (cytosol)

42965. MNXR167770_c
   (2E)-hexadecenedioyl-CoA + H2O <-> (3R)-hydroxyhexadecanedioyl-CoA  (cytosol)

42966. MNXR167772_c
   H(+) + NADH + 3-oxohexadecanedioyl-CoA <-> (3R)-hydroxyhexadecanedioyl-CoA + NAD(+)  (cytosol)

42967. MNXR157326_c
   3 H(+) + NADH + acetyl-CoA + FADH2 + (3E)-decenoyl-CoA <-> FAD + CoA + 5-Dodecenoyl Coenzyme A + NAD(+) + H2O  (cytosol)

42968. MNXR157336_c
   3 H(+) + NADH + acetyl-CoA + FADH2 + 5-Dodecenoyl Coenzyme A <-> (7Z)-tetradecenoyl-CoA + FAD + CoA + NAD(+) + H2O  (cytosol)

42969. MNXR157338_c
   (7Z)-tetradecenoyl-CoA + FAD + H2O <-> 2 H(+) + FADH2 + 3-Hydroxy Tetradecenoyl-7 Coenzyme A  (cytosol)

42970. MNXR157348_c
   3 H(+) + NADH + (7Z)-tetradecenoyl-CoA + acetyl-CoA + FADH2 <-> FAD + (9Z)-hexadecenoyl-CoA + CoA + NAD(+) + H2O  (cytosol)

42971. MNXR154299_c
   1,2-Diacyl-sn-glycerol(14:0/20:5(5Z,8Z,11Z,14Z,17Z)) + (9Z)-hexadecenoyl-CoA <-> Triacylglycerol (14:0/20:5(5Z,8Z,11Z,14Z,17Z)/16:1(9Z)) + CoA  (cytosol)

42972. MNXR161668_c
   1,2-Diacyl-sn-glycerol(14:0/20:5(5Z,8Z,11Z,14Z,17Z)) + Phosphatidylethanolamine(16:0/16:1(9Z)) <-> Triacylglycerol (14:0/20:5(5Z,8Z,11Z,14Z,17Z)/16:1(9Z)) + 1-hexadecanoyl-sn-glycero-3-phosphoethanolamine  (cytosol)

42973. MNXR161669_c
   1,2-Diacyl-sn-glycerol(14:0/20:5(5Z,8Z,11Z,14Z,17Z)) + Phosphatidylethanolamine (dihexadec-9enoyl, n-C16:1) <-> Triacylglycerol (14:0/20:5(5Z,8Z,11Z,14Z,17Z)/16:1(9Z)) + a 1-acyl-sn-glycero-3-phosphoethanolamine (n-C16:1)  (cytosol)

42974. MNXR161670_c
   1,2-Diacyl-sn-glycerol(14:0/20:5(5Z,8Z,11Z,14Z,17Z)) + Phosphatidylethanolamine(18:0/16:1(9Z)) <-> Triacylglycerol (14:0/20:5(5Z,8Z,11Z,14Z,17Z)/16:1(9Z)) + 1-octadecanoyl-sn-glycero-3-phosphoethanolamine  (cytosol)

42975. MNXR161671_c
   1,2-Diacyl-sn-glycerol(14:0/20:5(5Z,8Z,11Z,14Z,17Z)) + Phosphatidylethanolamine(18:1(9Z)/16:1(9Z)) <-> Triacylglycerol (14:0/20:5(5Z,8Z,11Z,14Z,17Z)/16:1(9Z)) + 1-Oleoylglycerophosphoethanolamine (Delta 9)  (cytosol)

42976. MNXR161675_c
   1,2-Diacyl-sn-glycerol(14:0/20:5(5Z,8Z,11Z,14Z,17Z)) + Phosphatidylethanolamine(14:0/16:1(9Z)) <-> Triacylglycerol (14:0/20:5(5Z,8Z,11Z,14Z,17Z)/16:1(9Z)) + 1-tetradecanoyl-sn-glycero-3-phosphoethanolamine  (cytosol)

42977. MNXR162857_c
   1,2-Diacyl-sn-glycerol(14:0/20:5(5Z,8Z,11Z,14Z,17Z)) + (9Z)-hexadecenoate <-> Triacylglycerol (14:0/20:5(5Z,8Z,11Z,14Z,17Z)/16:1(9Z)) + H2O  (cytosol)

42978. MNXR160996_c
   Phosphatidylethanolamine(14:0/18:0) + H2O <-> octadecanoate + 1-tetradecanoyl-sn-glycero-3-phosphoethanolamine  (cytosol)

42979. MNXR155498_c
   1,2-Diacyl-sn-glycerol(20:5(5Z,8Z,11Z,14Z,17Z)/18:0) + H2O <-> 1-acylglycerol (20:5(5Z,8Z,11Z,14Z,17Z)) + octadecanoate  (cytosol)

42980. MNXR159526_c
   1-acylglycerol (20:5(5Z,8Z,11Z,14Z,17Z)) + H2O <-> (5Z,8Z,11Z,14Z,17Z)-eicosapentaenoate + glycerol  (cytosol)

42981. MNXR155546_c
   1,2-Diacyl-sn-glycerol(16:0/20:5(5Z,8Z,11Z,14Z,17Z)) + H2O <-> 1-monoacylglycerol (16:0) + (5Z,8Z,11Z,14Z,17Z)-eicosapentaenoate  (cytosol)

42982. MNXR155545_c
   1,2-Diacyl-sn-glycerol(16:0/22:6(4Z,7Z,10Z,13Z,16Z,19Z)) + H2O <-> 1-monoacylglycerol (16:0) + (4Z,7Z,10Z,13Z,16Z,19Z)-docosahexaenoate  (cytosol)

42983. MNXR155549_c
   1,2-Diacyl-sn-glycerol(16:0/18:2(9Z,12Z)) + H2O <-> (9Z,12Z)-octadecadienoate + 1-monoacylglycerol (16:0)  (cytosol)

42984. MNXR145445_c
   (13S)-hydroperoxy-(9Z,11E)-octadecadienoate <-> (9Z,12Z)-octadecadienoate + O2  (cytosol)

42985. MNXR155560_c
   1,2-Diacyl-sn-glycerol(18:0/18:2(9Z,12Z)) + H2O <-> (9Z,12Z)-octadecadienoate + 1-monoacylglycerol (18:0)  (cytosol)

42986. MNXR155664_c
   1 Acyl sn glycerol nC182d9d12 + (9Z,12Z)-octadecadienoate <-> 1 2 Diacyl sn glycerol nC182d9d12 + H2O  (cytosol)

42987. MNXR162892_c
   1 2 Diacyl sn glycerol nC182d9d12 + (9Z,12Z)-octadecadienoate <-> Triacylglycerol nC182d9d12 + H2O  (cytosol)

42988. MNXR157252_c
   Linoleoyl CoA n C1829 12CoA + diphosphate + AMP <-> (9Z,12Z)-octadecadienoate + ATP + CoA  (cytosol)

42989. MNXR159525_c
   1-acylglycerol (18:2(9Z,12Z)) + H2O <-> (9Z,12Z)-octadecadienoate + glycerol  (cytosol)

42990. MNXR159532_c
   1 Acyl sn glycerol nC182d9d12 + H2O <-> (9Z,12Z)-octadecadienoate + glycerol  (cytosol)

42991. MNXR160971_c
   Phosphatidylethanolamine(16:1(9Z)/18:2(9Z,12Z)) + H2O <-> (9Z,12Z)-octadecadienoate + a 1-acyl-sn-glycero-3-phosphoethanolamine (n-C16:1)  (cytosol)

42992. MNXR161003_c
   Phosphatidylethanolamine(18:1(9Z)/18:2(9Z,12Z)) + H2O <-> (9Z,12Z)-octadecadienoate + 1-Oleoylglycerophosphoethanolamine (Delta 9)  (cytosol)

42993. MNXR161014_c
   Phosphatidylethanolamine(16:0/18:2(9Z,12Z)) + H2O <-> (9Z,12Z)-octadecadienoate + 1-hexadecanoyl-sn-glycero-3-phosphoethanolamine  (cytosol)

42994. MNXR161024_c
   Phosphatidylethanolamine(18:0/18:2(9Z,12Z)) + H2O <-> (9Z,12Z)-octadecadienoate + 1-octadecanoyl-sn-glycero-3-phosphoethanolamine  (cytosol)

42995. MNXR162819_c
   1,2-Diacyl-sn-glycerol(20:5(5Z,8Z,11Z,14Z,17Z)/20:5(5Z,8Z,11Z,14Z,17Z)) + (9Z,12Z)-octadecadienoate <-> Triacylglycerol (20:5(5Z,8Z,11Z,14Z,17Z)/20:5(5Z,8Z,11Z,14Z,17Z)/18:2(9Z,12Z)) + H2O  (cytosol)

42996. MNXR161156_c
   1,2-Diacyl-sn-glycerol(20:5(5Z,8Z,11Z,14Z,17Z)/20:5(5Z,8Z,11Z,14Z,17Z)) + Phosphatidylethanolamine(16:0/18:2(9Z,12Z)) <-> Triacylglycerol (20:5(5Z,8Z,11Z,14Z,17Z)/20:5(5Z,8Z,11Z,14Z,17Z)/18:2(9Z,12Z)) + 1-hexadecanoyl-sn-glycero-3-phosphoethanolamine  (cytosol)

42997. MNXR161157_c
   1,2-Diacyl-sn-glycerol(20:5(5Z,8Z,11Z,14Z,17Z)/20:5(5Z,8Z,11Z,14Z,17Z)) + Phosphatidylethanolamine(16:1(9Z)/18:2(9Z,12Z)) <-> Triacylglycerol (20:5(5Z,8Z,11Z,14Z,17Z)/20:5(5Z,8Z,11Z,14Z,17Z)/18:2(9Z,12Z)) + a 1-acyl-sn-glycero-3-phosphoethanolamine (n-C16:1)  (cytosol)

42998. MNXR161158_c
   1,2-Diacyl-sn-glycerol(20:5(5Z,8Z,11Z,14Z,17Z)/20:5(5Z,8Z,11Z,14Z,17Z)) + Phosphatidylethanolamine(18:0/18:2(9Z,12Z)) <-> Triacylglycerol (20:5(5Z,8Z,11Z,14Z,17Z)/20:5(5Z,8Z,11Z,14Z,17Z)/18:2(9Z,12Z)) + 1-octadecanoyl-sn-glycero-3-phosphoethanolamine  (cytosol)

42999. MNXR161160_c
   1,2-Diacyl-sn-glycerol(20:5(5Z,8Z,11Z,14Z,17Z)/20:5(5Z,8Z,11Z,14Z,17Z)) + Phosphatidylethanolamine(18:1(9Z)/18:2(9Z,12Z)) <-> Triacylglycerol (20:5(5Z,8Z,11Z,14Z,17Z)/20:5(5Z,8Z,11Z,14Z,17Z)/18:2(9Z,12Z)) + 1-Oleoylglycerophosphoethanolamine (Delta 9)  (cytosol)

43000. MNXR161163_c
   1,2-Diacyl-sn-glycerol(20:5(5Z,8Z,11Z,14Z,17Z)/20:5(5Z,8Z,11Z,14Z,17Z)) + Phosphatidylethanolamine(14:0/18:2(9Z,12Z)) <-> Triacylglycerol (20:5(5Z,8Z,11Z,14Z,17Z)/20:5(5Z,8Z,11Z,14Z,17Z)/18:2(9Z,12Z)) + 1-tetradecanoyl-sn-glycero-3-phosphoethanolamine  (cytosol)

43001. MNXR161067_c
   1,2-Diacyl-sn-glycerol(22:6(4Z,7Z,10Z,13Z,16Z,19Z)/20:5(5Z,8Z,11Z,14Z,17Z)) + Phosphatidylethanolamine(14:0/20:4(5Z,8Z,11Z,14Z)) <-> Triacylglycerol (22:6(4Z,7Z,10Z,13Z,16Z,19Z)/20:5(5Z,8Z,11Z,14Z,17Z)/20:4(5Z,8Z,11Z,14Z)) + 1-tetradecanoyl-sn-glycero-3-phosphoethanolamine  (cytosol)

43002. MNXR161060_c
   1,2-Diacyl-sn-glycerol(22:6(4Z,7Z,10Z,13Z,16Z,19Z)/20:5(5Z,8Z,11Z,14Z,17Z)) + Phosphatidylethanolamine(16:0/20:4(5Z,8Z,11Z,14Z)) <-> Triacylglycerol (22:6(4Z,7Z,10Z,13Z,16Z,19Z)/20:5(5Z,8Z,11Z,14Z,17Z)/20:4(5Z,8Z,11Z,14Z)) + 1-hexadecanoyl-sn-glycero-3-phosphoethanolamine  (cytosol)

43003. MNXR161061_c
   1,2-Diacyl-sn-glycerol(22:6(4Z,7Z,10Z,13Z,16Z,19Z)/20:5(5Z,8Z,11Z,14Z,17Z)) + Phosphatidylethanolamine(16:1(9Z)/20:4(5Z,8Z,11Z,14Z)) <-> Triacylglycerol (22:6(4Z,7Z,10Z,13Z,16Z,19Z)/20:5(5Z,8Z,11Z,14Z,17Z)/20:4(5Z,8Z,11Z,14Z)) + a 1-acyl-sn-glycero-3-phosphoethanolamine (n-C16:1)  (cytosol)

43004. MNXR161062_c
   1,2-Diacyl-sn-glycerol(22:6(4Z,7Z,10Z,13Z,16Z,19Z)/20:5(5Z,8Z,11Z,14Z,17Z)) + Phosphatidylethanolamine(18:0/20:4(5Z,8Z,11Z,14Z)) <-> Triacylglycerol (22:6(4Z,7Z,10Z,13Z,16Z,19Z)/20:5(5Z,8Z,11Z,14Z,17Z)/20:4(5Z,8Z,11Z,14Z)) + 1-octadecanoyl-sn-glycero-3-phosphoethanolamine  (cytosol)

43005. MNXR161064_c
   1,2-Diacyl-sn-glycerol(22:6(4Z,7Z,10Z,13Z,16Z,19Z)/20:5(5Z,8Z,11Z,14Z,17Z)) + Phosphatidylethanolamine(18:1(9Z)/20:4(5Z,8Z,11Z,14Z)) <-> Triacylglycerol (22:6(4Z,7Z,10Z,13Z,16Z,19Z)/20:5(5Z,8Z,11Z,14Z,17Z)/20:4(5Z,8Z,11Z,14Z)) + 1-Oleoylglycerophosphoethanolamine (Delta 9)  (cytosol)

43006. MNXR162810_c
   1,2-Diacyl-sn-glycerol(22:6(4Z,7Z,10Z,13Z,16Z,19Z)/20:5(5Z,8Z,11Z,14Z,17Z)) + (5Z,8Z,11Z,14Z)-eicosatetraenoate <-> Triacylglycerol (22:6(4Z,7Z,10Z,13Z,16Z,19Z)/20:5(5Z,8Z,11Z,14Z,17Z)/20:4(5Z,8Z,11Z,14Z)) + H2O  (cytosol)

43007. MNXR159408_c
   Phosphatidylethanolamine(18:1(9Z)/18:3(6Z,9Z,12Z)) + CoA <-> (6Z,9Z,12Z)-octadecatrienoyl-CoA + 1-Oleoylglycerophosphoethanolamine (Delta 9)  (cytosol)

43008. MNXR154283_c
   1,2-Diacyl-sn-glycerol(16:1(9Z)/14:0) + (6Z,9Z,12Z)-octadecatrienoyl-CoA <-> Triacylglycerol (16:1(9Z)/14:0/18:3(6Z,9Z,12Z)) + CoA  (cytosol)

43009. MNXR161412_c
   1,2-Diacyl-sn-glycerol(16:1(9Z)/14:0) + Phosphatidylethanolamine(16:0/18:3(6Z,9Z,12Z)) <-> Triacylglycerol (16:1(9Z)/14:0/18:3(6Z,9Z,12Z)) + 1-hexadecanoyl-sn-glycero-3-phosphoethanolamine  (cytosol)

43010. MNXR161413_c
   1,2-Diacyl-sn-glycerol(16:1(9Z)/14:0) + Phosphatidylethanolamine(16:1(9Z)/18:3(6Z,9Z,12Z)) <-> Triacylglycerol (16:1(9Z)/14:0/18:3(6Z,9Z,12Z)) + a 1-acyl-sn-glycero-3-phosphoethanolamine (n-C16:1)  (cytosol)

43011. MNXR161414_c
   1,2-Diacyl-sn-glycerol(16:1(9Z)/14:0) + Phosphatidylethanolamine(18:0/18:3(6Z,9Z,12Z)) <-> Triacylglycerol (16:1(9Z)/14:0/18:3(6Z,9Z,12Z)) + 1-octadecanoyl-sn-glycero-3-phosphoethanolamine  (cytosol)

43012. MNXR161416_c
   1,2-Diacyl-sn-glycerol(16:1(9Z)/14:0) + Phosphatidylethanolamine(18:1(9Z)/18:3(6Z,9Z,12Z)) <-> Triacylglycerol (16:1(9Z)/14:0/18:3(6Z,9Z,12Z)) + 1-Oleoylglycerophosphoethanolamine (Delta 9)  (cytosol)

43013. MNXR161419_c
   1,2-Diacyl-sn-glycerol(16:1(9Z)/14:0) + Phosphatidylethanolamine(14:0/18:3(6Z,9Z,12Z)) <-> Triacylglycerol (16:1(9Z)/14:0/18:3(6Z,9Z,12Z)) + 1-tetradecanoyl-sn-glycero-3-phosphoethanolamine  (cytosol)

43014. MNXR162840_c
   1,2-Diacyl-sn-glycerol(16:1(9Z)/14:0) + (6Z,9Z,12Z)-octadecatrienoate <-> Triacylglycerol (16:1(9Z)/14:0/18:3(6Z,9Z,12Z)) + H2O  (cytosol)

43015. MNXR161083_c
   1,2-Diacyl-sn-glycerol(22:6(4Z,7Z,10Z,13Z,16Z,19Z)/20:5(5Z,8Z,11Z,14Z,17Z)) + Phosphatidylethanolamine(14:0/22:6(4Z,7Z,10Z,13Z,16Z,19Z)) <-> Triacylglycerol (22:6(4Z,7Z,10Z,13Z,16Z,19Z)/20:5(5Z,8Z,11Z,14Z,17Z)/22:6(4Z,7Z,10Z,13Z,16Z,19Z)) + 1-tetradecanoyl-sn-glycero-3-phosphoethanolamine  (cytosol)

43016. MNXR161076_c
   1,2-Diacyl-sn-glycerol(22:6(4Z,7Z,10Z,13Z,16Z,19Z)/20:5(5Z,8Z,11Z,14Z,17Z)) + Phosphatidylethanolamine(16:0/22:6(4Z,7Z,10Z,13Z,16Z,19Z)) <-> Triacylglycerol (22:6(4Z,7Z,10Z,13Z,16Z,19Z)/20:5(5Z,8Z,11Z,14Z,17Z)/22:6(4Z,7Z,10Z,13Z,16Z,19Z)) + 1-hexadecanoyl-sn-glycero-3-phosphoethanolamine  (cytosol)

43017. MNXR161077_c
   1,2-Diacyl-sn-glycerol(22:6(4Z,7Z,10Z,13Z,16Z,19Z)/20:5(5Z,8Z,11Z,14Z,17Z)) + Phosphatidylethanolamine(16:1(9Z)/22:6(4Z,7Z,10Z,13Z,16Z,19Z)) <-> Triacylglycerol (22:6(4Z,7Z,10Z,13Z,16Z,19Z)/20:5(5Z,8Z,11Z,14Z,17Z)/22:6(4Z,7Z,10Z,13Z,16Z,19Z)) + a 1-acyl-sn-glycero-3-phosphoethanolamine (n-C16:1)  (cytosol)

43018. MNXR161078_c
   1,2-Diacyl-sn-glycerol(22:6(4Z,7Z,10Z,13Z,16Z,19Z)/20:5(5Z,8Z,11Z,14Z,17Z)) + Phosphatidylethanolamine(18:0/22:6(4Z,7Z,10Z,13Z,16Z,19Z)) <-> Triacylglycerol (22:6(4Z,7Z,10Z,13Z,16Z,19Z)/20:5(5Z,8Z,11Z,14Z,17Z)/22:6(4Z,7Z,10Z,13Z,16Z,19Z)) + 1-octadecanoyl-sn-glycero-3-phosphoethanolamine  (cytosol)

43019. MNXR161079_c
   1,2-Diacyl-sn-glycerol(22:6(4Z,7Z,10Z,13Z,16Z,19Z)/20:5(5Z,8Z,11Z,14Z,17Z)) + Phosphatidylethanolamine(18:1(9Z)/22:6(4Z,7Z,10Z,13Z,16Z,19Z)) <-> Triacylglycerol (22:6(4Z,7Z,10Z,13Z,16Z,19Z)/20:5(5Z,8Z,11Z,14Z,17Z)/22:6(4Z,7Z,10Z,13Z,16Z,19Z)) + 1-Oleoylglycerophosphoethanolamine (Delta 9)  (cytosol)

43020. MNXR162811_c
   1,2-Diacyl-sn-glycerol(22:6(4Z,7Z,10Z,13Z,16Z,19Z)/20:5(5Z,8Z,11Z,14Z,17Z)) + (4Z,7Z,10Z,13Z,16Z,19Z)-docosahexaenoate <-> Triacylglycerol (22:6(4Z,7Z,10Z,13Z,16Z,19Z)/20:5(5Z,8Z,11Z,14Z,17Z)/22:6(4Z,7Z,10Z,13Z,16Z,19Z)) + H2O  (cytosol)

43021. MNXR159409_c
   Phosphatidylethanolamine(18:1(9Z)/16:1(9Z)) + CoA <-> (9Z)-hexadecenoyl-CoA + 1-Oleoylglycerophosphoethanolamine (Delta 9)  (cytosol)

43022. MNXR154304_c
   1,2-Diacyl-sn-glycerol(14:0/16:1(9Z)) + (9Z)-hexadecenoyl-CoA <-> Triacylglycerol (14:0/16:1(9Z)/16:1(9Z)) + CoA  (cytosol)

43023. MNXR161732_c
   1,2-Diacyl-sn-glycerol(14:0/16:1(9Z)) + Phosphatidylethanolamine(16:0/16:1(9Z)) <-> Triacylglycerol (14:0/16:1(9Z)/16:1(9Z)) + 1-hexadecanoyl-sn-glycero-3-phosphoethanolamine  (cytosol)

43024. MNXR161733_c
   1,2-Diacyl-sn-glycerol(14:0/16:1(9Z)) + Phosphatidylethanolamine (dihexadec-9enoyl, n-C16:1) <-> Triacylglycerol (14:0/16:1(9Z)/16:1(9Z)) + a 1-acyl-sn-glycero-3-phosphoethanolamine (n-C16:1)  (cytosol)

43025. MNXR161734_c
   1,2-Diacyl-sn-glycerol(14:0/16:1(9Z)) + Phosphatidylethanolamine(18:0/16:1(9Z)) <-> Triacylglycerol (14:0/16:1(9Z)/16:1(9Z)) + 1-octadecanoyl-sn-glycero-3-phosphoethanolamine  (cytosol)

43026. MNXR161735_c
   1,2-Diacyl-sn-glycerol(14:0/16:1(9Z)) + Phosphatidylethanolamine(18:1(9Z)/16:1(9Z)) <-> Triacylglycerol (14:0/16:1(9Z)/16:1(9Z)) + 1-Oleoylglycerophosphoethanolamine (Delta 9)  (cytosol)

43027. MNXR161739_c
   1,2-Diacyl-sn-glycerol(14:0/16:1(9Z)) + Phosphatidylethanolamine(14:0/16:1(9Z)) <-> Triacylglycerol (14:0/16:1(9Z)/16:1(9Z)) + 1-tetradecanoyl-sn-glycero-3-phosphoethanolamine  (cytosol)

43028. MNXR162862_c
   1,2-Diacyl-sn-glycerol(14:0/16:1(9Z)) + (9Z)-hexadecenoate <-> Triacylglycerol (14:0/16:1(9Z)/16:1(9Z)) + H2O  (cytosol)

43029. MNXR161099_c
   1,2-Diacyl-sn-glycerol(20:5(5Z,8Z,11Z,14Z,17Z)/20:5(5Z,8Z,11Z,14Z,17Z)) + Phosphatidylethanolamine(14:0/20:4(5Z,8Z,11Z,14Z)) <-> Triacylglycerol (20:5(5Z,8Z,11Z,14Z,17Z)/20:5(5Z,8Z,11Z,14Z,17Z)/20:4(5Z,8Z,11Z,14Z)) + 1-tetradecanoyl-sn-glycero-3-phosphoethanolamine  (cytosol)

43030. MNXR161092_c
   1,2-Diacyl-sn-glycerol(20:5(5Z,8Z,11Z,14Z,17Z)/20:5(5Z,8Z,11Z,14Z,17Z)) + Phosphatidylethanolamine(16:0/20:4(5Z,8Z,11Z,14Z)) <-> Triacylglycerol (20:5(5Z,8Z,11Z,14Z,17Z)/20:5(5Z,8Z,11Z,14Z,17Z)/20:4(5Z,8Z,11Z,14Z)) + 1-hexadecanoyl-sn-glycero-3-phosphoethanolamine  (cytosol)

43031. MNXR161093_c
   1,2-Diacyl-sn-glycerol(20:5(5Z,8Z,11Z,14Z,17Z)/20:5(5Z,8Z,11Z,14Z,17Z)) + Phosphatidylethanolamine(16:1(9Z)/20:4(5Z,8Z,11Z,14Z)) <-> Triacylglycerol (20:5(5Z,8Z,11Z,14Z,17Z)/20:5(5Z,8Z,11Z,14Z,17Z)/20:4(5Z,8Z,11Z,14Z)) + a 1-acyl-sn-glycero-3-phosphoethanolamine (n-C16:1)  (cytosol)

43032. MNXR161094_c
   1,2-Diacyl-sn-glycerol(20:5(5Z,8Z,11Z,14Z,17Z)/20:5(5Z,8Z,11Z,14Z,17Z)) + Phosphatidylethanolamine(18:0/20:4(5Z,8Z,11Z,14Z)) <-> Triacylglycerol (20:5(5Z,8Z,11Z,14Z,17Z)/20:5(5Z,8Z,11Z,14Z,17Z)/20:4(5Z,8Z,11Z,14Z)) + 1-octadecanoyl-sn-glycero-3-phosphoethanolamine  (cytosol)

43033. MNXR161096_c
   1,2-Diacyl-sn-glycerol(20:5(5Z,8Z,11Z,14Z,17Z)/20:5(5Z,8Z,11Z,14Z,17Z)) + Phosphatidylethanolamine(18:1(9Z)/20:4(5Z,8Z,11Z,14Z)) <-> Triacylglycerol (20:5(5Z,8Z,11Z,14Z,17Z)/20:5(5Z,8Z,11Z,14Z,17Z)/20:4(5Z,8Z,11Z,14Z)) + 1-Oleoylglycerophosphoethanolamine (Delta 9)  (cytosol)

43034. MNXR162813_c
   1,2-Diacyl-sn-glycerol(20:5(5Z,8Z,11Z,14Z,17Z)/20:5(5Z,8Z,11Z,14Z,17Z)) + (5Z,8Z,11Z,14Z)-eicosatetraenoate <-> Triacylglycerol (20:5(5Z,8Z,11Z,14Z,17Z)/20:5(5Z,8Z,11Z,14Z,17Z)/20:4(5Z,8Z,11Z,14Z)) + H2O  (cytosol)

43035. MNXR159410_c
   Phosphatidylethanolamine(18:1(9Z)/18:2(9Z,12Z)) + CoA <-> (9Z,12Z)-octadecadienoyl-CoA + 1-Oleoylglycerophosphoethanolamine (Delta 9)  (cytosol)

43036. MNXR154288_c
   1,2-Diacyl-sn-glycerol(16:1(9Z)/16:0) + (9Z,12Z)-octadecadienoyl-CoA <-> Triacylglycerol (16:1(9Z)/16:0/18:2(9Z,12Z)) + CoA  (cytosol)

43037. MNXR161492_c
   1,2-Diacyl-sn-glycerol(16:1(9Z)/16:0) + Phosphatidylethanolamine(16:0/18:2(9Z,12Z)) <-> Triacylglycerol (16:1(9Z)/16:0/18:2(9Z,12Z)) + 1-hexadecanoyl-sn-glycero-3-phosphoethanolamine  (cytosol)

43038. MNXR161493_c
   1,2-Diacyl-sn-glycerol(16:1(9Z)/16:0) + Phosphatidylethanolamine(16:1(9Z)/18:2(9Z,12Z)) <-> Triacylglycerol (16:1(9Z)/16:0/18:2(9Z,12Z)) + a 1-acyl-sn-glycero-3-phosphoethanolamine (n-C16:1)  (cytosol)

43039. MNXR161494_c
   1,2-Diacyl-sn-glycerol(16:1(9Z)/16:0) + Phosphatidylethanolamine(18:0/18:2(9Z,12Z)) <-> Triacylglycerol (16:1(9Z)/16:0/18:2(9Z,12Z)) + 1-octadecanoyl-sn-glycero-3-phosphoethanolamine  (cytosol)

43040. MNXR161496_c
   1,2-Diacyl-sn-glycerol(16:1(9Z)/16:0) + Phosphatidylethanolamine(18:1(9Z)/18:2(9Z,12Z)) <-> Triacylglycerol (16:1(9Z)/16:0/18:2(9Z,12Z)) + 1-Oleoylglycerophosphoethanolamine (Delta 9)  (cytosol)

43041. MNXR161499_c
   1,2-Diacyl-sn-glycerol(16:1(9Z)/16:0) + Phosphatidylethanolamine(14:0/18:2(9Z,12Z)) <-> Triacylglycerol (16:1(9Z)/16:0/18:2(9Z,12Z)) + 1-tetradecanoyl-sn-glycero-3-phosphoethanolamine  (cytosol)

43042. MNXR162845_c
   1,2-Diacyl-sn-glycerol(16:1(9Z)/16:0) + (9Z,12Z)-octadecadienoate <-> Triacylglycerol (16:1(9Z)/16:0/18:2(9Z,12Z)) + H2O  (cytosol)

43043. MNXR161115_c
   1,2-Diacyl-sn-glycerol(20:5(5Z,8Z,11Z,14Z,17Z)/20:5(5Z,8Z,11Z,14Z,17Z)) + Phosphatidylethanolamine(14:0/22:6(4Z,7Z,10Z,13Z,16Z,19Z)) <-> Triacylglycerol (20:5(5Z,8Z,11Z,14Z,17Z)/20:5(5Z,8Z,11Z,14Z,17Z)/22:6(4Z,7Z,10Z,13Z,16Z,19Z)) + 1-tetradecanoyl-sn-glycero-3-phosphoethanolamine  (cytosol)

43044. MNXR161108_c
   1,2-Diacyl-sn-glycerol(20:5(5Z,8Z,11Z,14Z,17Z)/20:5(5Z,8Z,11Z,14Z,17Z)) + Phosphatidylethanolamine(16:0/22:6(4Z,7Z,10Z,13Z,16Z,19Z)) <-> Triacylglycerol (20:5(5Z,8Z,11Z,14Z,17Z)/20:5(5Z,8Z,11Z,14Z,17Z)/22:6(4Z,7Z,10Z,13Z,16Z,19Z)) + 1-hexadecanoyl-sn-glycero-3-phosphoethanolamine  (cytosol)

43045. MNXR161109_c
   1,2-Diacyl-sn-glycerol(20:5(5Z,8Z,11Z,14Z,17Z)/20:5(5Z,8Z,11Z,14Z,17Z)) + Phosphatidylethanolamine(16:1(9Z)/22:6(4Z,7Z,10Z,13Z,16Z,19Z)) <-> Triacylglycerol (20:5(5Z,8Z,11Z,14Z,17Z)/20:5(5Z,8Z,11Z,14Z,17Z)/22:6(4Z,7Z,10Z,13Z,16Z,19Z)) + a 1-acyl-sn-glycero-3-phosphoethanolamine (n-C16:1)  (cytosol)

43046. MNXR161110_c
   1,2-Diacyl-sn-glycerol(20:5(5Z,8Z,11Z,14Z,17Z)/20:5(5Z,8Z,11Z,14Z,17Z)) + Phosphatidylethanolamine(18:0/22:6(4Z,7Z,10Z,13Z,16Z,19Z)) <-> Triacylglycerol (20:5(5Z,8Z,11Z,14Z,17Z)/20:5(5Z,8Z,11Z,14Z,17Z)/22:6(4Z,7Z,10Z,13Z,16Z,19Z)) + 1-octadecanoyl-sn-glycero-3-phosphoethanolamine  (cytosol)

43047. MNXR161111_c
   1,2-Diacyl-sn-glycerol(20:5(5Z,8Z,11Z,14Z,17Z)/20:5(5Z,8Z,11Z,14Z,17Z)) + Phosphatidylethanolamine(18:1(9Z)/22:6(4Z,7Z,10Z,13Z,16Z,19Z)) <-> Triacylglycerol (20:5(5Z,8Z,11Z,14Z,17Z)/20:5(5Z,8Z,11Z,14Z,17Z)/22:6(4Z,7Z,10Z,13Z,16Z,19Z)) + 1-Oleoylglycerophosphoethanolamine (Delta 9)  (cytosol)

43048. MNXR162814_c
   1,2-Diacyl-sn-glycerol(20:5(5Z,8Z,11Z,14Z,17Z)/20:5(5Z,8Z,11Z,14Z,17Z)) + (4Z,7Z,10Z,13Z,16Z,19Z)-docosahexaenoate <-> Triacylglycerol (20:5(5Z,8Z,11Z,14Z,17Z)/20:5(5Z,8Z,11Z,14Z,17Z)/22:6(4Z,7Z,10Z,13Z,16Z,19Z)) + H2O  (cytosol)

43049. MNXR159411_c
   Phosphatidylethanolamine(18:1(9Z)/14:0) + CoA <-> tetradecanoyl-CoA + 1-Oleoylglycerophosphoethanolamine (Delta 9)  (cytosol)

43050. MNXR157493_c
   tetradecanoyl-CoA + sn-glycerol 3-phosphate <-> CoA + 1-tetradecanoyl-sn-glycero-3-phospho-(1'-sn-glycerol)  (cytosol)

43051. MNXR154480_c
   1-tetradecanoyl-2-4,7,10,13,16,19-docosahexaenoyl-sn-glycerol-3-phosphate + CoA <-> (4Z,7Z,10Z,13Z,16Z,19Z)-docosahexaenoyl-CoA + 1-tetradecanoyl-sn-glycero-3-phospho-(1'-sn-glycerol)  (cytosol)

43052. MNXR154315_c
   1,2-Diacyl-sn-glycerol(16:0/20:5(5Z,8Z,11Z,14Z,17Z)) + (4Z,7Z,10Z,13Z,16Z,19Z)-docosahexaenoyl-CoA <-> Triacylglycerol (16:0/20:5(5Z,8Z,11Z,14Z,17Z)/22:6(4Z,7Z,10Z,13Z,16Z,19Z)) + CoA  (cytosol)

43053. MNXR161908_c
   1,2-Diacyl-sn-glycerol(16:0/20:5(5Z,8Z,11Z,14Z,17Z)) + Phosphatidylethanolamine(16:0/22:6(4Z,7Z,10Z,13Z,16Z,19Z)) <-> Triacylglycerol (16:0/20:5(5Z,8Z,11Z,14Z,17Z)/22:6(4Z,7Z,10Z,13Z,16Z,19Z)) + 1-hexadecanoyl-sn-glycero-3-phosphoethanolamine  (cytosol)

43054. MNXR161909_c
   1,2-Diacyl-sn-glycerol(16:0/20:5(5Z,8Z,11Z,14Z,17Z)) + Phosphatidylethanolamine(16:1(9Z)/22:6(4Z,7Z,10Z,13Z,16Z,19Z)) <-> Triacylglycerol (16:0/20:5(5Z,8Z,11Z,14Z,17Z)/22:6(4Z,7Z,10Z,13Z,16Z,19Z)) + a 1-acyl-sn-glycero-3-phosphoethanolamine (n-C16:1)  (cytosol)

43055. MNXR161910_c
   1,2-Diacyl-sn-glycerol(16:0/20:5(5Z,8Z,11Z,14Z,17Z)) + Phosphatidylethanolamine(18:0/22:6(4Z,7Z,10Z,13Z,16Z,19Z)) <-> Triacylglycerol (16:0/20:5(5Z,8Z,11Z,14Z,17Z)/22:6(4Z,7Z,10Z,13Z,16Z,19Z)) + 1-octadecanoyl-sn-glycero-3-phosphoethanolamine  (cytosol)

43056. MNXR161911_c
   1,2-Diacyl-sn-glycerol(16:0/20:5(5Z,8Z,11Z,14Z,17Z)) + Phosphatidylethanolamine(18:1(9Z)/22:6(4Z,7Z,10Z,13Z,16Z,19Z)) <-> Triacylglycerol (16:0/20:5(5Z,8Z,11Z,14Z,17Z)/22:6(4Z,7Z,10Z,13Z,16Z,19Z)) + 1-Oleoylglycerophosphoethanolamine (Delta 9)  (cytosol)

43057. MNXR161915_c
   1,2-Diacyl-sn-glycerol(16:0/20:5(5Z,8Z,11Z,14Z,17Z)) + Phosphatidylethanolamine(14:0/22:6(4Z,7Z,10Z,13Z,16Z,19Z)) <-> Triacylglycerol (16:0/20:5(5Z,8Z,11Z,14Z,17Z)/22:6(4Z,7Z,10Z,13Z,16Z,19Z)) + 1-tetradecanoyl-sn-glycero-3-phosphoethanolamine  (cytosol)

43058. MNXR162873_c
   1,2-Diacyl-sn-glycerol(16:0/20:5(5Z,8Z,11Z,14Z,17Z)) + (4Z,7Z,10Z,13Z,16Z,19Z)-docosahexaenoate <-> Triacylglycerol (16:0/20:5(5Z,8Z,11Z,14Z,17Z)/22:6(4Z,7Z,10Z,13Z,16Z,19Z)) + H2O  (cytosol)

43059. MNXR161131_c
   1,2-Diacyl-sn-glycerol(20:5(5Z,8Z,11Z,14Z,17Z)/20:5(5Z,8Z,11Z,14Z,17Z)) + Phosphatidylethanolamine(14:0/20:5(5Z,8Z,11Z,14Z,17Z)) <-> Triacylglycerol (20:5(5Z,8Z,11Z,14Z,17Z)/20:5(5Z,8Z,11Z,14Z,17Z)/20:5(5Z,8Z,11Z,14Z,17Z)) + 1-tetradecanoyl-sn-glycero-3-phosphoethanolamine  (cytosol)

43060. MNXR162815_c
   1,2-Diacyl-sn-glycerol(20:5(5Z,8Z,11Z,14Z,17Z)/20:5(5Z,8Z,11Z,14Z,17Z)) + (5Z,8Z,11Z,14Z,17Z)-eicosapentaenoate <-> Triacylglycerol (20:5(5Z,8Z,11Z,14Z,17Z)/20:5(5Z,8Z,11Z,14Z,17Z)/20:5(5Z,8Z,11Z,14Z,17Z)) + H2O  (cytosol)

43061. MNXR161147_c
   1,2-Diacyl-sn-glycerol(20:5(5Z,8Z,11Z,14Z,17Z)/20:5(5Z,8Z,11Z,14Z,17Z)) + Phosphatidylethanolamine(14:0/18:3(6Z,9Z,12Z)) <-> Triacylglycerol (20:5(5Z,8Z,11Z,14Z,17Z)/20:5(5Z,8Z,11Z,14Z,17Z)/18:3(6Z,9Z,12Z)) + 1-tetradecanoyl-sn-glycero-3-phosphoethanolamine  (cytosol)

43062. MNXR161140_c
   1,2-Diacyl-sn-glycerol(20:5(5Z,8Z,11Z,14Z,17Z)/20:5(5Z,8Z,11Z,14Z,17Z)) + Phosphatidylethanolamine(16:0/18:3(6Z,9Z,12Z)) <-> Triacylglycerol (20:5(5Z,8Z,11Z,14Z,17Z)/20:5(5Z,8Z,11Z,14Z,17Z)/18:3(6Z,9Z,12Z)) + 1-hexadecanoyl-sn-glycero-3-phosphoethanolamine  (cytosol)

43063. MNXR161141_c
   1,2-Diacyl-sn-glycerol(20:5(5Z,8Z,11Z,14Z,17Z)/20:5(5Z,8Z,11Z,14Z,17Z)) + Phosphatidylethanolamine(16:1(9Z)/18:3(6Z,9Z,12Z)) <-> Triacylglycerol (20:5(5Z,8Z,11Z,14Z,17Z)/20:5(5Z,8Z,11Z,14Z,17Z)/18:3(6Z,9Z,12Z)) + a 1-acyl-sn-glycero-3-phosphoethanolamine (n-C16:1)  (cytosol)

43064. MNXR161142_c
   1,2-Diacyl-sn-glycerol(20:5(5Z,8Z,11Z,14Z,17Z)/20:5(5Z,8Z,11Z,14Z,17Z)) + Phosphatidylethanolamine(18:0/18:3(6Z,9Z,12Z)) <-> Triacylglycerol (20:5(5Z,8Z,11Z,14Z,17Z)/20:5(5Z,8Z,11Z,14Z,17Z)/18:3(6Z,9Z,12Z)) + 1-octadecanoyl-sn-glycero-3-phosphoethanolamine  (cytosol)

43065. MNXR161144_c
   1,2-Diacyl-sn-glycerol(20:5(5Z,8Z,11Z,14Z,17Z)/20:5(5Z,8Z,11Z,14Z,17Z)) + Phosphatidylethanolamine(18:1(9Z)/18:3(6Z,9Z,12Z)) <-> Triacylglycerol (20:5(5Z,8Z,11Z,14Z,17Z)/20:5(5Z,8Z,11Z,14Z,17Z)/18:3(6Z,9Z,12Z)) + 1-Oleoylglycerophosphoethanolamine (Delta 9)  (cytosol)

43066. MNXR162816_c
   1,2-Diacyl-sn-glycerol(20:5(5Z,8Z,11Z,14Z,17Z)/20:5(5Z,8Z,11Z,14Z,17Z)) + (6Z,9Z,12Z)-octadecatrienoate <-> Triacylglycerol (20:5(5Z,8Z,11Z,14Z,17Z)/20:5(5Z,8Z,11Z,14Z,17Z)/18:3(6Z,9Z,12Z)) + H2O  (cytosol)

43067. MNXR159412_c
   Phosphatidylethanolamine(18:1(9Z)/18:1(9Z)) + CoA <-> (9Z)-octadecenoyl-CoA + 1-Oleoylglycerophosphoethanolamine (Delta 9)  (cytosol)

43068. MNXR157902_c
   Lysophosphatidic acid(plasmodium,C18:1) + CoA <-> (9Z)-octadecenoyl-CoA + sn-glycerol 3-phosphate  (cytosol)

43069. MNXR158284_c
   diphosphate + (9Z)-octadecenoyl-CoA + AMP <-> (9E)-octadecenoate + ATP + CoA  (cytosol)

43070. MNXR131491_c
   (9E)-octadecenoate + CoA <-> 9-trans-Oleoyl-CoA + H2O  (cytosol)

43071. MNXR158285_c
   (9Z)-octadecenoyl-CoA + H2O <-> H(+) + (9E)-octadecenoate + CoA  (cytosol)

43072. MNXR158779_c
   Cholesterol-Ester-9-Octa + H2O <-> (9E)-octadecenoate + cholesterol  (cytosol)

43073. MNXR181769_c
   2 H(+) + (9E)-octadecenoate + NADPH <-> NADP(+) + cis-9-octadecenal + H2O  (cytosol)

43074. MNXR158087_c
   H(+) + NADPH + 7-Ketolithocholate <-> NADP(+) + ursodeoxycholate  (cytosol)

43075. MNXR158112_c
   3 Hydroxydodecanoyl acyl carrier protein + NADP(+) <-> 3 Oxododecanoyl acyl carrier protein + NADPH  (cytosol)

43076. MNXR158113_c
   R 3 Hydroxydodecanoyl acyl carrier protein + NADP(+) <-> 3-oxododecanoyl-acp + NADPH  (cytosol)

43077. MNXR159566_c
   3-oxododecanoyl-acp + CO2 + sulfaniumyl group <-> Decanoyl acyl carrier protein + carboxyacetyl-[acyl-carrier protein]  (cytosol)

43078. MNXR159535_c
   Malonyl-ACP methyl ester + carboxyacetyl-[acyl-carrier protein] <-> 3-Ketoglutaryl-ACP methyl ester + CO2 + sulfaniumyl group  (cytosol)

43079. MNXR159079_c
   3-Hydroxyglutaryl-ACP methyl ester + NADP(+) <-> 3-Ketoglutaryl-ACP methyl ester + NADPH  (cytosol)

43080. MNXR159550_c
   N6-Hydroxy-L-lysine + carboxyacetyl-[acyl-carrier protein] <-> N6-Hydroxy-L-lysine coupled to malonyl group + sulfaniumyl group  (cytosol)

43081. MNXR159548_c
   Mycobactin with malonyl group + NAD(+) + 6 H2O <-> NADH + N6-Hydroxy-L-lysine + N6-Hydroxy-L-lysine coupled to malonyl group + L-threonine + acetoacetate + salicylate  (cytosol)

43082. MNXR159549_c
   N6-Hydroxy-L-lysine + NADP(+) + H2O <-> L-lysine + O2 + NADPH  (cytosol)

43083. MNXR159495_c
   3 L-lysine <-> Lysyl-Lysyl-Lysine + 2 H2O  (cytosol)

43084. MNXR159499_c
   Palmitoyllysylphophatidylglycerol + H2O <-> Phosphatidylglycerol dihexadecanoyl + L-lysine  (cytosol)

43085. MNXR160557_c
   Palmitoylcardiolipin + glycerol <-> Phosphatidylglycerol dihexadecanoyl  (cytosol)

43086. MNXR160558_c
   Phosphatidylglycerophosphate dihexadecanoyl + H2O <-> Phosphatidylglycerol dihexadecanoyl + phosphate  (cytosol)

43087. MNXR159500_c
   Myristoyllysylphophatidylglycerol + H2O <-> Phosphatidylglycerol ditetradecanoyl + L-lysine  (cytosol)

43088. MNXR160580_c
   Myristoylcardiolipin + glycerol <-> Phosphatidylglycerol ditetradecanoyl  (cytosol)

43089. MNXR162401_c
   Phosphatidylglycerophosphate ditetradecanoyl + H2O <-> Phosphatidylglycerol ditetradecanoyl + phosphate  (cytosol)

43090. MNXR160562_c
   L-1-phosphatidyl-sn-glycerol (MRSA) + L-lysine <-> 2-O-D-alanyl-1-O-phosphatidylglycerolysine  (cytosol)

43091. MNXR163169_c
   UDP-N-acetyl-alpha-D-muramoyl-L-alanyl-gamma-D-glutamyl-L-lysine + ADP + phosphate <-> L-lysine + ATP + UDP-N-acetylmuramoyl-L-alanyl-D-glutamate  (cytosol)

43092. MNXR165136_c
   L-lysine + aldehydo-D-glucose <-> N(6)-(D-fructosyl)-L-lysine + H2O  (cytosol)

43093. MNXR99654_c
   N(6)-(D-fructosyl)-L-lysine <-> N(6)-(D-psicosyl)-L-lysine  (cytosol)

43094. MNXR99655_c
   Fructoselysine Phosphate + ADP <-> N(6)-(D-fructosyl)-L-lysine + ATP  (cytosol)

43095. MNXR165137_c
   keto-D-fructose + L-lysine <-> H(+) + Glucoselysine + H2O  (cytosol)

43096. MNXR165843_c
   L-lysine + 5-oxo-L-proline <-> epsilon-(gamma-L-glutamyl)-L-lysine  (cytosol)

43097. MNXR167865_c
   L-lysine + 2-oxoglutarate + O2 <-> CO2 + (3S)-3-hydroxy-L-lysine + succinate  (cytosol)

43098. MNXR165956_c
   CO2 + succinate + a (2R,3R)-dihydroflavonol <-> 2-oxoglutarate + O2 + a (2S)-flavan-4-one  (cytosol)

43099. MNXR165853_c
   2-oxoglutarate + N-(2-aminobutanoyl)glycine <-> N-(4-carboxy-4-oxobutanoyl)-L-ethylglycylglycine + H2O  (cytosol)

43100. MNXR165937_c
   an omega-aminoaldehyde + L-glutamate <-> an alkane-alpha,omega-diamine + 2-oxoglutarate  (cytosol)

43101. MNXR165444_c
   an alkane-alpha,omega-diamine + acetyl-CoA <-> an N-acetylalkane-alpha,omega-diamine + CoA  (cytosol)

43102. MNXR165968_c
   CO2 + succinate + cylindrospermopsin <-> 2-oxoglutarate + O2 + 7-deoxycylindrospermopsin  (cytosol)

43103. MNXR165987_c
   L-prolyl-[collagen] + 2-oxoglutarate + O2 <-> trans-4-hydroxy-L-prolyl-[collagen] + CO2 + succinate  (cytosol)

43104. MNXR166125_c
   CO2 + succinate + a flavonol + H2O <-> 2-oxoglutarate + O2 + a (2R,3R)-dihydroflavonol  (cytosol)

43105. MNXR166242_c
   L-prolyl-[collagen] + 2-oxoglutarate + O2 <-> trans-3-hydroxy-L-prolyl-[collagen] + CO2 + succinate  (cytosol)

43106. MNXR166646_c
   a methylated nucleobase within DNA + 2-oxoglutarate + O2 <-> a nucleobase within DNA + CO2 + succinate + formaldehyde  (cytosol)

43107. MNXR167272_c
   H(+) + phosphonate + CO2 + succinate <-> 2-oxoglutarate + H2O2 + dioxidophosphate  (cytosol)

43108. MNXR166619_c
   FADH2 + 2-oxoglutarate <-> H(+) + FAD + (S)-2-hydroxyglutarate  (cytosol)

43109. MNXR171165_c
   2-oxoglutarate + a quinol <-> (S)-2-hydroxyglutarate + a quinone  (cytosol)

43110. MNXR173135_c
   propanoyl-CoA + glyoxylate + H2O <-> H(+) + CoA + (S)-2-hydroxyglutarate  (cytosol)

43111. MNXR173359_c
   acetyl-CoA + (S)-2-hydroxyglutarate <-> acetate + (R)-2-hydroxyglutaryl-CoA  (cytosol)

43112. MNXR151703_c
   acetate + 2-hydroxypenta-2,4-dienoic acid <-> 2-Hydroxy-6-keto-2,4-heptadienoate + H2O  (cytosol)

43113. MNXR152649_c
   3-methylcatechol + O2 <-> 2-Hydroxy-6-keto-2,4-heptadienoate  (cytosol)